Pathway: Taurine and hypotaurine metabolism - Mesorhizobium sp. ANAO-SY3R2
KEGG pathway mess00430
Organism: Mesorhizobium sp. ANAO-SY3R2 (Prokaryotes > Bacteria > Alphaproteobacteria > Mesorhizobium)
Projected from a reference pathway through KEGG orthologs, so not all of it need apply to this organism.
Class: Metabolism > Metabolism of other amino acids

Phosphate acetyltransferase-acetate kinase pathway, acetyl-CoA => acetate (module M00579, complete in this genome)
1. Acetyl-CoA <=> Acetyl phosphate. Acetyl-CoA + Orthophosphate <=> CoA + Acetyl phosphate (R00230, EC 2.3.1.8). Catalysed by phosphate acetyltransferase: pta (ABSY17_04190).
2. Acetyl phosphate <=> Acetate. ATP + Acetate <=> ADP + Acetyl phosphate (R00315, EC 2.7.2.1). Catalysed by acetate kinase: ABSY17_00640.

Further reactions
- Sulfoacetaldehyde => Acetyl phosphate + Sulfite. Sulfoacetaldehyde + Orthophosphate <=> Acetyl phosphate + Sulfite (R05651, EC 2.3.3.15). Catalysed by sulfoacetaldehyde acetyltransferase: xsc (ABSY17_04185).
- L-Glutamate => 2-Oxoglutarate. L-Glutamate + NAD+ + H2O <=> 2-Oxoglutarate + Ammonia + NADH + H+ (R00243, EC 1.4.1.2). Catalysed by glutamate dehydrogenase: ABSY17_25260.
- Taurine => Sulfoacetaldehyde. Taurine + H2O + 2 Ferricytochrome c <=> Sulfoacetaldehyde + Ammonia + 2 Ferrocytochrome c + 2 H+ (R01685, EC 1.4.2.-). Catalysed by taurine dehydrogenase small subunit: ABSY17_04175; taurine dehydrogenase large subunit: ABSY17_04180.
- Taurine => 5-L-Glutamyl-taurine. (5-L-Glutamyl)-peptide + Taurine <=> Peptide + 5-L-Glutamyl-taurine (R01687, EC 2.3.2.2). Catalysed by gamma-glutamyltranspeptidase / glutathione hydrolase: ggt (ABSY17_00655), ABSY17_22260.
- L-Alanine <=> Pyruvate. L-Alanine + NAD+ + H2O <=> Pyruvate + Ammonia + NADH + H+ (R00396, EC 1.4.1.1). Catalysed by alanine dehydrogenase: ald (ABSY17_14350).

Modules complete in this genome
- Phosphate acetyltransferase-acetate kinase pathway, acetyl-CoA => acetate (M00579)
